Carbon metabolism - Rufibacter radiotolerans
KEGG pathway ruf01200
Organism: Rufibacter radiotolerans (Prokaryotes > Bacteria > Bacteroidota > Rufibacter)
The steps and any description are KEGG's general ones. This genome's genes are matched to them by orthology.
Only part of this genome's gene assignments is listed here.
Class: Pathway map

Carbon metabolism is the most basic aspect of life. This map presents an overall view of central carbon metabolism, where the number of carbons is shown for each compound denoted by a circle, excluding a cofactor (CoA, CoM, THF, or THMPT) that is replaced by an asterisk. The map contains carbon utilization pathways of glycolysis (map00010), pentose phosphate pathway (map00030), and citrate cycle (map00020), and six known carbon fixation pathways (map00710 and map00720) as well as some pathways of methane metabolism (map00680). The six carbon fixation pathways are: (1) reductive pentose phosphate cycle (Calvin cycle) in plants and cyanobacteria that perform oxygenic photosynthesis, (2) reductive citrate cycle in photosynthetic green sulfur bacteria and some chemolithoautotrophs, (3) 3-hydroxypropionate bi-cycle in photosynthetic green nonsulfur bacteria, two variants of 4-hydroxybutyrate pathways in Crenarchaeota called (4) hydroxypropionate-hydroxybutyrate cycle and (5) dicarboxylate-hydroxybutyrate cycle, and (6) reductive acetyl-CoA pathway in methanogenic bacteria.

Glycolysis (Embden-Meyerhof pathway), glucose => pyruvate (module M00001, complete in this genome)
1) alpha-D-Glucose => alpha-D-Glucose 6-phosphate. ATP + alpha-D-Glucose <=> ADP + alpha-D-Glucose 6-phosphate (R01786, EC 2.7.1.2). Catalysed by glucokinase: TH63_08825.
2) alpha-D-Glucose 6-phosphate <=> D-Fructose 6-phosphate (R13199, EC 5.3.1.9). Catalysed by glucose-6-phosphate isomerase: pgi (TH63_01735).
3) D-Fructose 6-phosphate => D-Fructose 1,6-bisphosphate. ATP + D-Fructose 6-phosphate <=> ADP + D-Fructose 1,6-bisphosphate (R00756, EC 2.7.1.11). Catalysed by 6-phosphofructokinase 1: TH63_09850; 6-phosphofructokinase 2: TH63_18700.
4) D-Fructose 1,6-bisphosphate <=> Glycerone phosphate + D-Glyceraldehyde 3-phosphate (R01068, EC 4.1.2.13). Catalysed by fructose-bisphosphate aldolase, class II: TH63_18290; fructose-bisphosphate aldolase, class I: TH63_15450.
5) Glycerone phosphate <=> D-Glyceraldehyde 3-phosphate. D-Glyceraldehyde 3-phosphate <=> Glycerone phosphate (R01015, EC 5.3.1.1). Catalysed by triosephosphate isomerase (TIM): TH63_19560.
6) D-Glyceraldehyde 3-phosphate <=> 3-Phospho-D-glyceroyl phosphate. D-Glyceraldehyde 3-phosphate + Orthophosphate + NAD+ <=> 3-Phospho-D-glyceroyl phosphate + NADH + H+ (R01061, EC 1.2.1.12). Catalysed by glyceraldehyde 3-phosphate dehydrogenase (phosphorylating): TH63_09105.
7) 3-Phospho-D-glyceroyl phosphate <=> 3-Phospho-D-glycerate. ATP + 3-Phospho-D-glycerate <=> ADP + 3-Phospho-D-glyceroyl phosphate (R01512, EC 2.7.2.3). Catalysed by phosphoglycerate kinase: pgk (TH63_10270).
8) 3-Phospho-D-glycerate <=> 2-Phospho-D-glycerate. 2-Phospho-D-glycerate <=> 3-Phospho-D-glycerate (R01518, EC 5.4.2.11, 5.4.2.12). Catalysed by 2,3-bisphosphoglycerate-independent phosphoglycerate mutase: TH63_18120; 2,3-bisphosphoglycerate-dependent phosphoglycerate mutase: TH63_05610.
9) 2-Phospho-D-glycerate <=> Phosphoenolpyruvate. 2-Phospho-D-glycerate <=> Phosphoenolpyruvate + H2O (R00658, EC 4.2.1.11). Catalysed by enolase 1/2/3: eno (TH63_01245).
10) Phosphoenolpyruvate => Pyruvate. ATP + Pyruvate <=> ADP + Phosphoenolpyruvate (R00200, EC 2.7.1.40). Catalysed by pyruvate kinase: TH63_02530, TH63_06480.

Citrate cycle (TCA cycle, Krebs cycle) (module M00009, complete in this genome)
1) Acetyl-CoA + Oxaloacetate <=> Citrate. Citrate + CoA <=> Acetyl-CoA + H2O + Oxaloacetate (R00351, EC 2.3.3.1). Catalysed by citrate synthase: gltA (TH63_08295).
2) Citrate => Isocitrate. Citrate <=> cis-Aconitate + H2O (R01325, EC 4.2.1.3). Catalysed by aconitate hydratase: TH63_10405. Then: Isocitrate <=> cis-Aconitate + H2O (R01900, EC 4.2.1.3). Catalysed by aconitate hydratase: TH63_10405. Alternatively: Citrate <=> Isocitrate (R01324, EC 4.2.1.3). Catalysed by aconitate hydratase: TH63_10405.
3) Isocitrate => 2-Oxoglutarate. Isocitrate + NADP+ <=> Oxalosuccinate + NADPH + H+ (R01899, EC 1.1.1.42). Catalysed by isocitrate dehydrogenase: TH63_14735. Then: Oxalosuccinate <=> 2-Oxoglutarate + CO2 (R00268, EC 1.1.1.42). Catalysed by isocitrate dehydrogenase: TH63_14735. Alternatively: Isocitrate + NADP+ <=> 2-Oxoglutarate + CO2 + NADPH + H+ (R00267, EC 1.1.1.42). Catalysed by isocitrate dehydrogenase: TH63_14735. Alternatively: Isocitrate + NAD+ <=> 2-Oxoglutarate + CO2 + NADH + H+ (R00709, EC 1.1.1.41). Catalysed by isocitrate dehydrogenase (NAD+): TH63_17080.
4) 2-Oxoglutarate + Enzyme N6-(lipoyl)lysine => [Dihydrolipoyllysine-residue succinyltransferase] S-succinyldihydrolipoyllysine. 2-Oxoglutarate + Thiamin diphosphate <=> 3-Carboxy-1-hydroxypropyl-ThPP + CO2 (R00621, EC 1.2.4.2). Catalysed by 2-oxoglutarate dehydrogenase E1 component: TH63_19215. Then: 3-Carboxy-1-hydroxypropyl-ThPP + Enzyme N6-(lipoyl)lysine <=> [Dihydrolipoyllysine-residue succinyltransferase] S-succinyldihydrolipoyllysine + Thiamin diphosphate (R03316, EC 1.2.4.2). Catalysed by 2-oxoglutarate dehydrogenase E1 component: TH63_19215. Alternatively: 2-Oxoglutarate + Enzyme N6-(lipoyl)lysine <=> [Dihydrolipoyllysine-residue succinyltransferase] S-succinyldihydrolipoyllysine + CO2 (R01700, EC 1.2.4.2). Catalysed by 2-oxoglutarate dehydrogenase E1 component: TH63_19215.
5) [Dihydrolipoyllysine-residue succinyltransferase] S-succinyldihydrolipoyllysine => Succinyl-CoA + Enzyme N6-(dihydrolipoyl)lysine. Succinyl-CoA + Enzyme N6-(dihydrolipoyl)lysine <=> CoA + [Dihydrolipoyllysine-residue succinyltransferase] S-succinyldihydrolipoyllysine (R02570, EC 2.3.1.61). Catalysed by 2-oxoglutarate dehydrogenase E2 component (dihydrolipoamide succinyltransferase): TH63_13075, TH63_19220.
6) Enzyme N6-(dihydrolipoyl)lysine => Enzyme N6-(lipoyl)lysine. Enzyme N6-(dihydrolipoyl)lysine + NAD+ <=> Enzyme N6-(lipoyl)lysine + NADH + H+ (R07618, EC 1.8.1.4). Catalysed by dihydrolipoyl dehydrogenase: TH63_03370, TH63_19225.
  Alternative to steps 4-5: 2-Oxoglutarate <=> Succinyl-CoA. 2 Reduced ferredoxin + Succinyl-CoA + CO2 + 2 H+ <=> 2 Oxidized ferredoxin + 2-Oxoglutarate + CoA (R01197, EC 1.2.7.11, 1.2.7.3). Catalysed by 2-oxoglutarate/2-oxoacid ferredoxin oxidoreductase subunit alpha: TH63_05155; 2-oxoglutarate/2-oxoacid ferredoxin oxidoreductase subunit beta: TH63_05150.
7) Succinyl-CoA <=> Succinate. ATP + Succinate + CoA <=> ADP + Orthophosphate + Succinyl-CoA (R00405, EC 6.2.1.5). Catalysed by succinyl-CoA synthetase alpha subunit: TH63_14470; succinyl-CoA synthetase beta subunit: sucC (TH63_10300).
8) Succinate <=> Fumarate. Quinone + Succinate <=> Hydroquinone + Fumarate (R02164, EC 1.3.5.1). Catalysed by succinate dehydrogenase flavoprotein subunit: sdhA (TH63_10465); succinate dehydrogenase iron-sulfur subunit: TH63_10470; succinate dehydrogenase cytochrome b subunit: TH63_10460.
9) Fumarate <=> (S)-Malate. (S)-Malate <=> Fumarate + H2O (R01082, EC 4.2.1.2). Catalysed by fumarate hydratase, class II: fumC (TH63_17845).
10) (S)-Malate => Oxaloacetate. (S)-Malate + NAD+ <=> Oxaloacetate + NADH + H+ (R00342, EC 1.1.1.37). Catalysed by malate dehydrogenase: TH63_12265. Alternatively: (S)-Malate + Quinone <=> Oxaloacetate + Hydroquinone (R00361, EC 1.1.5.4). Catalysed by malate dehydrogenase (quinone): TH63_08370.

Pentose phosphate pathway, non-oxidative phase, fructose-6P => ribose-5P (module M00007, complete in this genome)
1) D-Fructose 6-phosphate + D-Glyceraldehyde 3-phosphate <=> D-Erythrose 4-phosphate + D-Xylulose 5-phosphate (R01067, EC 2.2.1.1). Catalysed by transketolase: TH63_00460, TH63_00465, TH63_09795, TH63_09805.
2) D-Erythrose 4-phosphate + D-Fructose 6-phosphate <=> Sedoheptulose 7-phosphate + D-Glyceraldehyde 3-phosphate. Sedoheptulose 7-phosphate + D-Glyceraldehyde 3-phosphate <=> D-Erythrose 4-phosphate + D-Fructose 6-phosphate (R08575, EC 2.2.1.2). Catalysed by transaldolase: TH63_05720.
3) Sedoheptulose 7-phosphate + D-Glyceraldehyde 3-phosphate <=> D-Ribose 5-phosphate + D-Xylulose 5-phosphate (R01641, EC 2.2.1.1). Catalysed by transketolase: TH63_00460, TH63_00465, TH63_09795, TH63_09805.
4) D-Xylulose 5-phosphate <=> D-Ribulose 5-phosphate. D-Ribulose 5-phosphate <=> D-Xylulose 5-phosphate (R01529, EC 5.1.3.1). Catalysed by ribulose-phosphate 3-epimerase: TH63_07840.
5) D-Ribulose 5-phosphate <=> D-Ribose 5-phosphate. D-Ribose 5-phosphate <=> D-Ribulose 5-phosphate (R01056, EC 5.3.1.6). Catalysed by ribose 5-phosphate isomerase B: TH63_17960.

Glycine cleavage system (module M00621, complete in this genome)
1) Glycine + Lipoylprotein <=> [Protein]-S8-aminomethyldihydrolipoyllysine + CO2 (R03425, EC 1.4.4.2). Catalysed by glycine cleavage system P protein (glycine dehydrogenase): TH63_19040.
2) [Protein]-S8-aminomethyldihydrolipoyllysine + Tetrahydrofolate <=> Dihydrolipoylprotein + 5,10-Methylenetetrahydrofolate + Ammonia (R04125, EC 2.1.2.10). Catalysed by glycine cleavage system T protein (aminomethyltransferase): TH63_12740.
3) Dihydrolipoylprotein => Lipoylprotein. Dihydrolipoylprotein + NAD+ <=> Lipoylprotein + NADH + H+ (R03815, EC 1.8.1.4). Catalysed by dihydrolipoyl dehydrogenase: TH63_03370, TH63_19225.
4) From the substrate of step 2: Glycine + Tetrahydrofolate => Ammonia + 5,10-Methylenetetrahydrofolate. Glycine + Tetrahydrofolate + NAD+ <=> 5,10-Methylenetetrahydrofolate + Ammonia + CO2 + NADH + H+ (R01221, EC 1.4.1.27). Catalysed by glycine cleavage system P protein (glycine dehydrogenase): TH63_19040; dihydrolipoyl dehydrogenase: TH63_03370, TH63_19225; glycine cleavage system T protein (aminomethyltransferase): TH63_12740; glycine cleavage system H protein: TH63_00070.

Pyruvate oxidation, pyruvate => acetyl-CoA (module M00307, complete in this genome)
1) Pyruvate + Thiamin diphosphate => 2-(alpha-Hydroxyethyl)thiamine diphosphate. Pyruvate + Thiamin diphosphate <=> 2-(alpha-Hydroxyethyl)thiamine diphosphate + CO2 (R00014, EC 1.2.4.1). Catalysed by pyruvate dehydrogenase E1 component subunit alpha: TH63_09315, TH63_17600; pyruvate dehydrogenase E1 component subunit beta: TH63_05830, TH63_09320.
2) 2-(alpha-Hydroxyethyl)thiamine diphosphate + Enzyme N6-(lipoyl)lysine <=> [Dihydrolipoyllysine-residue acetyltransferase] S-acetyldihydrolipoyllysine + Thiamin diphosphate (R03270, EC 1.2.4.1). Catalysed by pyruvate dehydrogenase E1 component subunit alpha: TH63_09315, TH63_17600; pyruvate dehydrogenase E1 component subunit beta: TH63_05830, TH63_09320.
3) [Dihydrolipoyllysine-residue acetyltransferase] S-acetyldihydrolipoyllysine => Acetyl-CoA + Enzyme N6-(dihydrolipoyl)lysine. Acetyl-CoA + Enzyme N6-(dihydrolipoyl)lysine <=> CoA + [Dihydrolipoyllysine-residue acetyltransferase] S-acetyldihydrolipoyllysine (R02569, EC 2.3.1.12). Catalysed by pyruvate dehydrogenase E2 component (dihydrolipoyllysine-residue acetyltransferase): TH63_05605, TH63_09325.
  Alternative to steps 1-3: Pyruvate => Acetyl-CoA. Pyruvate + CoA + NAD+ <=> Acetyl-CoA + CO2 + NADH + H+ (R00209, EC 1.2.1.104). Catalysed by pyruvate dehydrogenase E1 component subunit alpha: TH63_09315, TH63_17600; pyruvate dehydrogenase E1 component subunit beta: TH63_05830, TH63_09320; dihydrolipoyl dehydrogenase: TH63_03370, TH63_19225; pyruvate dehydrogenase E2 component (dihydrolipoyllysine-residue acetyltransferase): TH63_05605, TH63_09325. Alternatively: 2 Reduced ferredoxin + Acetyl-CoA + CO2 + 2 H+ <=> 2 Oxidized ferredoxin + Pyruvate + CoA (R01196, EC 1.2.7.1, 1.2.7.11). Catalysed by 2-oxoglutarate/2-oxoacid ferredoxin oxidoreductase subunit alpha: TH63_05155; 2-oxoglutarate/2-oxoacid ferredoxin oxidoreductase subunit beta: TH63_05150; pyruvate-ferredoxin/flavodoxin oxidoreductase: TH63_05160. Alternatively: Pyruvate + CoA + Oxidized flavodoxin <=> Acetyl-CoA + CO2 + Reduced flavodoxin (R10866, EC 1.2.8.1). Catalysed by pyruvate-ferredoxin/flavodoxin oxidoreductase: TH63_05160.
4) Enzyme N6-(dihydrolipoyl)lysine => Enzyme N6-(lipoyl)lysine. Reaction R07618 (TH63_03370, TH63_19225), as in step 6 of module M00009.

Cysteine biosynthesis, serine => cysteine (module M00021, complete in this genome)
1) L-Serine => O-Acetyl-L-serine. L-Serine + Acetyl-CoA <=> O-Acetyl-L-serine + CoA (R00586, EC 2.3.1.30). Catalysed by serine O-acetyltransferase: TH63_13830.
2) O-Acetyl-L-serine + Hydrogen sulfide => L-Cysteine. O-Acetyl-L-serine + Hydrogen sulfide <=> L-Cysteine + Acetate (R00897, EC 2.5.1.47). Catalysed by cysteine synthase: TH63_13825.

Phosphate acetyltransferase-acetate kinase pathway, acetyl-CoA => acetate (module M00579, complete in this genome)
1) Acetyl-CoA <=> Acetyl phosphate. Acetyl-CoA + Orthophosphate <=> CoA + Acetyl phosphate (R00230, EC 2.3.1.8). Catalysed by phosphate acetyltransferase: TH63_10805.
2) Acetyl phosphate <=> Acetate. ATP + Acetate <=> ADP + Acetyl phosphate (R00315, EC 2.7.2.1). Catalysed by acetate kinase: TH63_10800.

Reductive citrate cycle (Arnon-Buchanan cycle) (module M00173, partly present)
1) Acetyl-CoA <=> Pyruvate. Reaction R01196 (TH63_05155, TH63_05150, TH63_05160), as in the alternative to steps 1-3 of module M00307. Alternatively: Reaction R10866 (TH63_05160), as in the alternative to steps 1-3 of module M00307.
2) Pyruvate => Phosphoenolpyruvate. ATP + Pyruvate + H2O <=> AMP + Phosphoenolpyruvate + Orthophosphate (R00199, EC 2.7.9.2). Catalysed by pyruvate, water dikinase: TH63_05045.
3) Phosphoenolpyruvate => Oxaloacetate. Orthophosphate + Oxaloacetate <=> H2O + Phosphoenolpyruvate + CO2 (R00345, EC 4.1.1.31). Catalysed by phosphoenolpyruvate carboxylase: TH63_04505.
  Alternative to steps 2-3: Pyruvate => Oxaloacetate. ATP + Pyruvate + HCO3- <=> ADP + Orthophosphate + Oxaloacetate (R00344, EC 6.4.1.1). Catalysed by pyruvate carboxylase: TH63_03650.
4) Oxaloacetate <=> (S)-Malate. Reaction R00342 (TH63_12265), as in step 10 of module M00009.
5) (S)-Malate <=> Fumarate. Reaction R01082 (fumC), as in step 9 of module M00009.
6) Fumarate <=> Succinate. Reaction R02164 (sdhA, TH63_10470, TH63_10460), as in step 8 of module M00009.
7) Succinate <=> Succinyl-CoA. Reaction R00405 (TH63_14470, sucC), as in step 7 of module M00009.
8) Succinyl-CoA <=> 2-Oxoglutarate. Reaction R01197 (TH63_05155, TH63_05150), as in the alternative to steps 4-5 of module M00009.
9) 2-Oxoglutarate <=> Isocitrate. Reaction R00267 (TH63_14735), as in step 3 of module M00009.
10) Isocitrate => cis-Aconitate. Reaction R01900 (TH63_10405), as in step 2 of module M00009.
11) cis-Aconitate => Citrate. Reaction R01325 (TH63_10405), as in step 2 of module M00009.
12) Citrate => (3S)-Citryl-CoA. Reaction R01322.
13) (3S)-Citryl-CoA => Oxaloacetate + Acetyl-CoA. Reaction R00354.

Reductive pentose phosphate cycle (Calvin cycle) (module M00165, partly present)
1) CO2 + D-Ribulose 1,5-bisphosphate => 3-Phospho-D-glycerate. Reaction R00024.
2) 3-Phospho-D-glycerate <=> 3-Phospho-D-glyceroyl phosphate. Reaction R01512 (pgk), as in step 7 of module M00001.
3) 3-Phospho-D-glyceroyl phosphate <=> D-Glyceraldehyde 3-phosphate. Reaction R01061 (TH63_09105), as in step 6 of module M00001.
4) D-Glyceraldehyde 3-phosphate <=> Glycerone phosphate. Reaction R01015 (TH63_19560), as in step 5 of module M00001.
5) D-Glyceraldehyde 3-phosphate + Glycerone phosphate <=> D-Fructose 1,6-bisphosphate. Reaction R01068 (TH63_18290, TH63_15450), as in step 4 of module M00001.
6) D-Fructose 1,6-bisphosphate => D-Fructose 6-phosphate. D-Fructose 1,6-bisphosphate + H2O <=> D-Fructose 6-phosphate + Orthophosphate (R00762, EC 3.1.3.11). Catalysed by fructose-1,6-bisphosphatase I: TH63_04645, TH63_12605.
7) D-Fructose 6-phosphate + D-Glyceraldehyde 3-phosphate <=> D-Erythrose 4-phosphate + D-Xylulose 5-phosphate. Reaction R01067 (TH63_00460, TH63_00465, TH63_09795, TH63_09805), as in step 1 of module M00007.
8) D-Erythrose 4-phosphate + Glycerone phosphate => Sedoheptulose 1,7-bisphosphate. Sedoheptulose 1,7-bisphosphate <=> Glycerone phosphate + D-Erythrose 4-phosphate (R01829, EC 4.1.2.13). Catalysed by fructose-bisphosphate aldolase, class II: TH63_18290; fructose-bisphosphate aldolase, class I: TH63_15450.
9) From the product of step 7: D-Erythrose 4-phosphate + D-Fructose 6-phosphate <=> Sedoheptulose 7-phosphate + D-Glyceraldehyde 3-phosphate. Reaction R08575 (TH63_05720), as in step 2 of module M00007.
10) From the product of step 8: Sedoheptulose 1,7-bisphosphate => Sedoheptulose 7-phosphate. Reaction R01845.
11) Sedoheptulose 7-phosphate + D-Glyceraldehyde 3-phosphate <=> D-Ribose 5-phosphate + D-Xylulose 5-phosphate. Reaction R01641 (TH63_00460, TH63_00465, TH63_09795, TH63_09805), as in step 3 of module M00007.
12) D-Ribose 5-phosphate <=> D-Ribulose 5-phosphate. Reaction R01056 (TH63_17960), as in step 5 of module M00007.
13) From the product of step 11: D-Xylulose 5-phosphate <=> D-Ribulose 5-phosphate. Reaction R01529 (TH63_07840), as in step 4 of module M00007.
14) D-Ribulose 5-phosphate => D-Ribulose 1,5-bisphosphate. Reaction R01523.

Semi-phosphorylative Entner-Doudoroff pathway, gluconate => glycerate-3P (module M00308, partly present)
1) D-Gluconic acid => 2-Dehydro-3-deoxy-D-gluconate. Reaction R01538.
2) 2-Dehydro-3-deoxy-D-gluconate => 2-Dehydro-3-deoxy-6-phospho-D-gluconate. ATP + 2-Dehydro-3-deoxy-D-gluconate <=> ADP + 2-Dehydro-3-deoxy-6-phospho-D-gluconate (R01541, EC 2.7.1.45). Catalysed by 2-dehydro-3-deoxygluconokinase: TH63_04525.
3) 2-Dehydro-3-deoxy-6-phospho-D-gluconate <=> D-Glyceraldehyde 3-phosphate + Pyruvate (R05605, EC 4.1.2.14). Catalysed by 2-dehydro-3-deoxyphosphogluconate aldolase / (4S)-4-hydroxy-2-oxoglutarate aldolase: TH63_04520.
4) D-Glyceraldehyde 3-phosphate <=> 3-Phospho-D-glyceroyl phosphate. Reaction R01061 (TH63_09105), as in step 6 of module M00001.
5) 3-Phospho-D-glyceroyl phosphate <=> 3-Phospho-D-glycerate. Reaction R01512 (pgk), as in step 7 of module M00001.

Propanoyl-CoA metabolism, propanoyl-CoA => succinyl-CoA (module M00741, partly present)
1) Propanoyl-CoA => (S)-Methylmalonyl-CoA. ATP + Propanoyl-CoA + HCO3- <=> ADP + Orthophosphate + (S)-Methylmalonyl-CoA (R01859, EC 6.4.1.3). Catalysed by propionyl-CoA carboxylase beta subunit: TH63_12095.
2) (S)-Methylmalonyl-CoA => (R)-Methylmalonyl-CoA. (R)-Methylmalonyl-CoA <=> (S)-Methylmalonyl-CoA (R02765, EC 5.1.99.1). Catalysed by methylmalonyl-CoA/ethylmalonyl-CoA epimerase: TH63_03470.
3) (R)-Methylmalonyl-CoA <=> Succinyl-CoA (R00833, EC 5.4.99.2). Catalysed by methylmalonyl-CoA mutase: TH63_12480, TH63_12495.

Serine biosynthesis, glycerate-3P => serine (module M00020, partly present)
1) 3-Phospho-D-glycerate => 3-Phosphonooxypyruvate. 3-Phospho-D-glycerate + NAD+ <=> 3-Phosphonooxypyruvate + NADH + H+ (R01513, EC 1.1.1.95). Catalysed by D-3-phosphoglycerate dehydrogenase / 2-oxoglutarate reductase: TH63_05550, TH63_19140.
2) 3-Phosphonooxypyruvate => O-Phospho-L-serine. O-Phospho-L-serine + 2-Oxoglutarate <=> 3-Phosphonooxypyruvate + L-Glutamate (R04173, EC 2.6.1.52). Catalysed by phosphoserine aminotransferase: TH63_19135.
3) O-Phospho-L-serine => L-Serine. Reaction R00582.

Further reactions
  Acetyl-CoA => Malonyl-CoA. ATP + Acetyl-CoA + HCO3- <=> ADP + Orthophosphate + Malonyl-CoA (R00742, EC 6.4.1.2). Catalysed by acetyl-CoA carboxylase, biotin carboxylase subunit: TH63_05495; acetyl-CoA carboxylase carboxyl transferase subunit alpha: TH63_06700; acetyl-CoA carboxylase carboxyl transferase subunit beta: TH63_13365; acetyl-CoA carboxylase biotin carboxyl carrier protein: TH63_05500.
  Succinate semialdehyde <=> 4-Hydroxybutanoic acid. 4-Hydroxybutanoic acid + NADP+ <=> Succinate semialdehyde + H+ + NADPH (R09281, EC 1.1.1.-). Catalysed by glyoxylate/succinic semialdehyde reductase: TH63_11495.
  Crotonoyl-CoA <=> (S)-3-Hydroxybutanoyl-CoA. (S)-3-Hydroxybutanoyl-CoA <=> Crotonoyl-CoA + H2O (R03026, EC 4.2.1.150). Catalysed by short-chain-enoyl-CoA hydratase: TH63_16515.
  (S)-3-Hydroxybutanoyl-CoA <=> Acetoacetyl-CoA. (S)-3-Hydroxybutanoyl-CoA + NAD+ <=> Acetoacetyl-CoA + NADH + H+ (R01975, EC 1.1.1.35). Catalysed by 3-hydroxyacyl-CoA dehydrogenase: TH63_19325.
  Acetoacetyl-CoA <=> Acetyl-CoA. 2 Acetyl-CoA <=> CoA + Acetoacetyl-CoA (R00238, EC 2.3.1.9). Catalysed by acetyl-CoA C-acetyltransferase: TH63_09525.
  (2S)-Ethylmalonyl-CoA <=> (2R)-Ethylmalonyl-CoA (R09979, EC 5.1.99.1). Catalysed by methylmalonyl-CoA/ethylmalonyl-CoA epimerase: TH63_03470.
  Hydrogen peroxide => Oxygen. 2 Hydrogen peroxide <=> Oxygen + 2 H2O (R00009, EC 1.11.1.6). Catalysed by catalase: katE (TH63_03760), TH63_10920.
  Glycine => L-Serine. 5,10-Methylenetetrahydrofolate + Glycine + H2O <=> Tetrahydrofolate + L-Serine (R00945, EC 2.1.2.1). Catalysed by glycine hydroxymethyltransferase: glyA (TH63_17970).
  Hydroxypyruvate => D-Glycerate. D-Glycerate + NADP+ <=> Hydroxypyruvate + NADPH + H+ (R01392, EC 1.1.1.79). Catalysed by glyoxylate/succinic semialdehyde reductase: TH63_11495.
  D-Glucono-1,5-lactone 6-phosphate => 6-Phospho-D-gluconate. D-Glucono-1,5-lactone 6-phosphate + H2O <=> 6-Phospho-D-gluconate (R02035, EC 3.1.1.31). Catalysed by 6-phosphogluconolactonase: TH63_13960.
  Coenzyme M 7-mercaptoheptanoylthreonine-phosphate heterodisulfide => Coenzyme B + Coenzyme M. Coenzyme M 7-mercaptoheptanoylthreonine-phosphate heterodisulfide + Dihydromethanophenazine <=> Coenzyme B + Coenzyme M + Methanophenazine (R04540, EC 1.8.98.1). Catalysed by heterodisulfide reductase subunit D: TH63_17295.
  Acetate => Acetyl-CoA. ATP + Acetate + CoA <=> AMP + Diphosphate + Acetyl-CoA (R00235, EC 6.2.1.1). Catalysed by acetyl-CoA synthetase: TH63_09310, TH63_12775.
  10-Formyltetrahydrofolate => 5,10-Methenyltetrahydrofolate. 5,10-Methenyltetrahydrofolate + H2O <=> 10-Formyltetrahydrofolate + H+ (R01655, EC 3.5.4.9). Catalysed by methylenetetrahydrofolate dehydrogenase (NADP+) / methenyltetrahydrofolate cyclohydrolase: TH63_06315.
  5,10-Methenyltetrahydrofolate => 5,10-Methylenetetrahydrofolate. 5,10-Methylenetetrahydrofolate + NADP+ <=> 5,10-Methenyltetrahydrofolate + NADPH (R01220, EC 1.5.1.5). Catalysed by methylenetetrahydrofolate dehydrogenase (NADP+) / methenyltetrahydrofolate cyclohydrolase: TH63_06315.
  5,10-Methylenetetrahydrofolate => 5-Methyltetrahydrofolate. 5-Methyltetrahydrofolate + NAD+ <=> 5,10-Methylenetetrahydrofolate + NADH + H+ (R07168, EC 1.5.1.54). Catalysed by methylenetetrahydrofolate reductase (NADH): TH63_14245.
  Oxaloacetate => Phosphoenolpyruvate. ATP + Oxaloacetate <=> ADP + Phosphoenolpyruvate + CO2 (R00341, EC 4.1.1.49). Catalysed by phosphoenolpyruvate carboxykinase (ATP): TH63_06745.
  (S)-Malate <=> Pyruvate + CO2. (S)-Malate + NADP+ <=> Pyruvate + CO2 + NADPH + H+ (R00216, EC 1.1.1.40). Catalysed by malate dehydrogenase (oxaloacetate-decarboxylating)(NADP+): TH63_00085.
  D-Ribose 5-phosphate <=> 5-Phospho-alpha-D-ribose 1-diphosphate. ATP + D-Ribose 5-phosphate <=> AMP + 5-Phospho-alpha-D-ribose 1-diphosphate (R01049, EC 2.7.6.1). Catalysed by ribose-phosphate pyrophosphokinase: TH63_09265, TH63_13910.
  2-Oxoglutarate <=> L-Glutamate. L-Glutamate + NADP+ + H2O <=> 2-Oxoglutarate + Ammonia + NADPH + H+ (R00248, EC 1.4.1.3). Catalysed by glutamate dehydrogenase (NAD(P)+): TH63_16915, TH63_17645.
  (Z)-But-2-ene-1,2,3-tricarboxylate <=> (2S,3R)-3-Hydroxybutane-1,2,3-tricarboxylate. (2S,3R)-3-Hydroxybutane-1,2,3-tricarboxylate <=> (Z)-But-2-ene-1,2,3-tricarboxylate + H2O (R04425, EC 4.2.1.99). Catalysed by aconitate hydratase A / 2-methylisocitrate dehydratase: TH63_10405.
  Crotonoyl-CoA => Butanoyl-CoA. Butanoyl-CoA + NAD+ <=> Crotonoyl-CoA + NADH + H+ (R01171, EC 1.3.1.44). Catalysed by enoyl-[acyl-carrier protein] reductase / trans-2-enoyl-CoA reductase (NAD+): TH63_02060.
  (S)-3-Hydroxybutanoyl-CoA <=> Acetoacetyl-CoA. (S)-3-Hydroxybutanoyl-CoA + NADP+ <=> Acetoacetyl-CoA + NADPH + H+ (R01976, EC 1.1.1.157). Catalysed by 3-hydroxybutyryl-CoA dehydrogenase: TH63_06960, TH63_08015.
  D-Glyceraldehyde 3-phosphate => 3-Phospho-D-glycerate. D-Glyceraldehyde 3-phosphate + NADP+ + H2O <=> 3-Phospho-D-glycerate + NADPH + H+ (R01058, EC 1.2.1.9). Catalysed by glyceraldehyde-3-phosphate dehydrogenase (NADP+): TH63_08290.
  2-Oxoglutarate => Succinyl-CoA. 2-Oxoglutarate + CoA + NAD+ <=> Succinyl-CoA + CO2 + NADH + H+ (R08549, EC 1.2.1.105). Catalysed by 2-oxoglutarate dehydrogenase E1 component: TH63_19215; dihydrolipoyl dehydrogenase: TH63_03370, TH63_19225; 2-oxoglutarate dehydrogenase E2 component (dihydrolipoamide succinyltransferase): TH63_13075, TH63_19220.
  alpha-D-Glucose 6-phosphate <=> beta-D-Fructose 6-phosphate (R02740, EC 5.3.1.9). Catalysed by glucose-6-phosphate isomerase: pgi.
  L-Serine => Ammonia + Pyruvate. L-Serine <=> Pyruvate + Ammonia (R00220, EC 4.3.1.17, 4.3.1.19). Catalysed by L-serine dehydratase: TH63_07440, TH63_18985; threonine dehydratase: TH63_04425.
  Links beta-D-Glucose and D-Glucono-1,5-lactone. beta-D-Glucose + NAD+ <=> D-Glucono-1,5-lactone + NADH + H+ (R01520, EC 1.1.1.47). Catalysed by glucose 1-dehydrogenase: TH63_01420.
  Links beta-D-Glucose and D-Glucono-1,5-lactone. beta-D-Glucose + NADP+ <=> D-Glucono-1,5-lactone + NADPH + H+ (R01521, EC 1.1.1.47). Catalysed by glucose 1-dehydrogenase: TH63_01420.

Modules complete in this genome
  Cysteine biosynthesis, serine => cysteine (M00021)
  Citrate cycle, first carbon oxidation, oxaloacetate => 2-oxoglutarate (M00010)
  Citrate cycle, second carbon oxidation, 2-oxoglutarate => oxaloacetate (M00011)
  Glycolysis, core module involving three-carbon compounds (M00002)
  PRPP biosynthesis, ribose-5P => PRPP (M00005)
  Glycolysis (Embden-Meyerhof pathway), glucose => pyruvate (M00001)
  Pentose phosphate pathway, non-oxidative phase, fructose-6P => ribose-5P (M00007)
  Citrate cycle (TCA cycle, Krebs cycle) (M00009)
  Glycine cleavage system (M00621)
  Phosphate acetyltransferase-acetate kinase pathway, acetyl-CoA => acetate (M00579)
  CAM (Crassulacean acid metabolism), dark (M00168)
  Pyruvate oxidation, pyruvate => acetyl-CoA (M00307)
